SRR9205933.asm1 (Gibbons-Lab/2021_microbiome_course_data): Folate Metabolism
Organism: an organism or community that the file does not name
18 reactions and 19 genes.
The model file names no subsystems; reactions are grouped by the subsystem or pathway that their identifiers have in BiGG, VMH, KEGG or MetaCyc, so a group may be only a fragment of its pathway.

- 2-Amino-4-hydroxy-6-(erythro-1,2,3-trihydroxypropyl)dihydropteridine triphosphate + 3 H2O → Dihydroneopterin + 2 H+ + 3 Phosphate in the cytosol. Alkaline phosphatase  Dihydroneopterin (EC 3.1.3.1), encoded by k141_41_73. KEGG R04620; MetaNetX MNXR139295.
- Folate + NADPH + H+ → 7,8-Dihydrofolate + NADP+ in the cytosol. Folate reductase (EC 1.5.1.3), encoded by k141_69_84. Rhea 31103, 31104; KEGG R02236; MetaNetX MNXR97400.
- 5-Formiminotetrahydrofolate + 2 H+ → 5,10-Methenyltetrahydrofolate + Ammonium in the cytosol. Formimidoyltransferase cyclodeaminase reversible (EC 4.3.1.4), encoded by k141_73_116 or k141_73_118. Rhea 22736, 22737; KEGG R02302; MetaNetX MNXR99667.
- H2O + 5,10-Methenyltetrahydrofolate ⇌ 10-Formyltetrahydrofolate + H+ in the cytosol. Methenyltetrahydrofolate cyclohydrolase (EC 1.5.1.15, 3.5.4.9), encoded by k141_12_65 or k141_26_91 or k141_73_116. Rhea 23700, 23701; KEGG R01655; MetaNetX MNXR101748.
- 10-Formyltetrahydrofolate + H2O → Formate + H+ + 5,6,7,8-Tetrahydrofolate in the cytosol. Formyltetrahydrofolate deformylase (EC 3.5.1.10), encoded by k141_42_22. Rhea 19833, 19834; KEGG R00944; MetaNetX MNXR99669.
- ATP + Formate + 5,6,7,8-Tetrahydrofolate → 10-Formyltetrahydrofolate + ADP + Phosphate in the cytosol. Formate-tetrahydrofolate ligase (EC 6.3.4.3), encoded by k141_12_65 or k141_26_91. Rhea 20221, 20222; KEGG R00943; MetaNetX MNXR99672.
- Glycine + NAD+ + 5,6,7,8-Tetrahydrofolate → CO2 + 5,10-Methylenetetrahydrofolate + NADH + Ammonium in the cytosol. Glycine Cleavage System (EC 1.4.4.2, 1.8.1.4, 2.1.2.10), encoded by k141_48_90 or (k141_12_31 and k141_40_36 and k141_46_12 and k141_48_90). Rhea 27758, 27759; KEGG R01221; MetaNetX MNXR100330.
- 5,10-Methylenetetrahydrofolate + NADP+ ⇌ 5,10-Methenyltetrahydrofolate + NADPH in the cytosol. Methylenetetrahydrofolate dehydrogenase (NADP) (EC 1.5.1.5), encoded by k141_12_65 or k141_26_91. Rhea 22812, 22813; KEGG R01220; MetaNetX MNXR101749.
- H2O + 5,10-Methenyltetrahydrofolate → 10-Formyltetrahydrofolate + H+ in the cytosol. Methenyltetrahydrofolate cyclohydrolase (EC 1.5.1.15, 3.5.4.9), encoded by k141_26_91. Rhea 23700, 23701; KEGG R01655; MetaNetX MNXR101748.
- H2O + 5,10-Methenyltetrahydrofolate → 5-Formyltetrahydrofolate + H+ in the cytosol. Tetrahydrofolate aminomethyltransferase (EC 2.1.2.10), encoded by k141_12_66. Rhea 34767, 34768; KEGG R02300; MetaNetX MNXR99614.
- 5-Formyltetrahydrofolate + H+ → H2O + 5,10-Methenyltetrahydrofolate in the cytosol. Aminomethyltransferase (EC 2.1.2.10), encoded by k141_46_12. Rhea 34767, 34768; KEGG R02300; MetaNetX MNXR99614.
- 5-Formyltetrahydrofolate + ATP → ADP + 5,10-Methenyltetrahydrofolate + Phosphate in the cytosol. 5 formethyltetrahydrofolate cyclo ligase (EC 6.3.3.2), encoded by k141_13_111. Rhea 10488, 10489; KEGG R02301; MetaNetX MNXR99668.
- 5-Formyltetrahydrofolate + L-Glutamate → N-Formyl-L-glutamate + 5,6,7,8-Tetrahydrofolate in the cytosol. 5-Formyltetrahydrofolate (EC 2.1.2.5), encoded by k141_73_118. Rhea 23240, 23241; KEGG R03189; MetaNetX MNXR100282.
- 5,10-Methylenetetrahydrofolate + NAD+ → 5,10-Methenyltetrahydrofolate + NADH in the cytosol. Methylenetetrahydrofolate dehydrogenase  NAD (EC 1.5.1.15), encoded by k141_26_91 or k141_72_71. Rhea 22892, 22893; KEGG R01218; MetaNetX MNXR101750.
- 2 H+ + 5,10-Methylenetetrahydrofolate + NADH → 5-Methyltetrahydrofolate + NAD+ in the cytosol. 5,10-methylenetetrahydrofolate reductase (NADH) (EC 1.5.1.20), encoded by k141_62_3. Rhea 19821, 19822; KEGG R07168; MetaNetX MNXR101751.
- 2 H+ + 5,10-Methylenetetrahydrofolate + NADPH → 5-Methyltetrahydrofolate + NADP+ in the cytosol. 5 10 methylenetetrahydrofolatereductase  NADPH (EC 1.5.1.20), encoded by k141_60_89 or k141_62_3. Rhea 19817, 19818; KEGG R01224; MetaNetX MNXR101752.
- 2 Amino 4 hydroxy 6 hydroxymethyl 7 8 dihydropteridine + ATP → 2 Amino 4 hydroxy 6 hydroxymethyl 7 8 dihydropteridine diphosphate + AMP + H+ in the cytosol. 2-amino-4-hydroxy-6-hydroxymethyldihydropteridine diphosphokinase, encoded by k141_40_87 or k141_74_15. MetaNetX MNXR138523.
- 2 Amino 4 hydroxy 6 hydroxymethyl 7 8 dihydropteridine diphosphate + 4-Aminobenzoate → Dihydropteroate + Diphosphate in the cytosol. Dihydropteroate synthase (EC 2.5.1.15), encoded by k141_41_50. MetaNetX MNXR143108.